One subsystem of AGORA 1.03 Bacteroides sp. 1_1_6, a genome-scale metabolic model of Bacteroides sp. 1_1_6: 15 reactions and 14 genes.

1. Adenosylhomocysteinase
   S-Adenosyl-L-homocysteine + Water ⇌ Adenosine + L-homocysteine  (cytosol)
   Genes: 469586.3.peg.1543

2. O-Acetyl-L-homoserine acetate-lyase
   O-Acetyl-L-homoserine + Reduced thioredoxin + thiosulfate(2-) ⇌ acetate + proton + L-homocysteine + Sulfite + Oxidized thioredoxin  (cytosol)
   Genes: 469586.3.peg.3074 or 469586.3.peg.4356

3. cysteine synthase (Thiosulfate)
   O-Acetyl-L-serine + Reduced thioredoxin + thiosulfate(2-) ⇌ acetate + L-cysteine + proton + Sulfite + Oxidized thioredoxin  (cytosol)
   Genes: 469586.3.peg.1226 or 469586.3.peg.4098

4. Cystathionine Beta-Synthase, EC 4.2.1.22
   L-homocysteine + L-serine → L-cystathionine + Water  (cytosol)

5. Cystathionine G-Lyase, EC 4.4.1.1
   L-cystathionine + Water → 2-Oxobutanoate + L-cysteine + Ammonium  (cytosol)

6. cystathionine b-lyase, EC 4.4.1.8
   L-cystathionine + Water → L-homocysteine + Ammonium + pyruvate  (cytosol)
   Genes: 469586.3.peg.4436

7. Methionine Synthase, EC 2.1.1.13
   5-Methyltetrahydrofolate + L-homocysteine → proton + L-methionine + 5,6,7,8-Tetrahydrofolate  (cytosol)
   Genes: 469586.3.peg.377 or 469586.3.peg.3960

8. Methionine Adenosyltransferase, EC 2.5.1.6
   ATP + Water + L-methionine → S-Adenosyl-L-methionine + hydrogenphosphate + Diphosphate  (cytosol)
   Genes: 469586.3.peg.1876

9. S-adenosylhomocysteine nucleosidase reversible, EC 3.2.2.9
   S-Adenosyl-L-homocysteine + Water ⇌ Adenine + S-Ribosyl-L-homocysteine  (cytosol)
   Genes: 469586.3.peg.2709

10. O-acetylhomoserine (thiol)-lyase, EC 2.5.1.49
   O-Acetyl-L-homoserine + Hydrogen sulfide → acetate + proton + L-homocysteine  (cytosol)
   Genes: 469586.3.peg.3074 or 469586.3.peg.4356

11. homoserine O-succinyltransferase, EC 2.3.1.46
   L-homoserine + Succinyl-CoA → Coenzyme A + O-Succinyl-L-homoserine  (cytosol)
   Genes: 469586.3.peg.4381

12. O-succinylhomoserine lyase (H2S), irreversible, EC 2.5.1.-, 2.5.1.48
   Hydrogen sulfide + O-Succinyl-L-homoserine → proton + L-homocysteine + Succinate  (cytosol)
   Genes: 469586.3.peg.3074 or 469586.3.peg.4356

13. Serine acetyltransferase (EC 2.3.1.30)
   Acetyl-CoA + L-serine → O-Acetyl-L-serine + Coenzyme A  (cytosol)
   Genes: 469586.3.peg.1839 or 469586.3.peg.3844

14. cysteine synthase, EC 2.5.1.47, 2.5.1.65
   O-Acetyl-L-serine + Hydrogen sulfide → acetate + L-cysteine + proton  (cytosol)
   Genes: 469586.3.peg.1226 or 469586.3.peg.4098

15. L-Serine Ammonia-Lyase Ec:4.3.1.17
   L-serine → Ammonium + pyruvate  (cytosol)
   Genes: 469586.3.peg.3787

Genes: 469586.3.peg.1543, 469586.3.peg.2709, 469586.3.peg.3074, 469586.3.peg.4356, 469586.3.peg.1226, 469586.3.peg.4098, 469586.3.peg.4436, 469586.3.peg.4381, 469586.3.peg.1876, 469586.3.peg.377, 469586.3.peg.3960, 469586.3.peg.1839, 469586.3.peg.3844, 469586.3.peg.3787

Subsystem: Methionine and cysteine metabolism